One subsystem of AGORA2 Enterococcus faecium 1231502, a genome-scale metabolic model of Enterococcus faecium 1231502, version 2.01: 62 reactions and 46 genes.

1. dTDP-4-amino-4,6-dideoxy-D-glucose ammonia-lyase(dTDP-3-oxo-4,6-dideoxy-D-glucose-forming)
   dTDP-4-amino-4,6-dideoxy-D-galactose <=> dTDP-3-oxo-4,6-dideoxy-D-glucose + Ammonium  (cytosol)
   Genes: E6A31_RS09245 or EFQG_RS14230 or WP_002303714.1 or EFQG_RS15505

2. R07384
   CMP + 2 proton + Plasmenylethanolamine <=> 1-Alkenyl-2-acylglycerol + CDP-ethanolamine(1-)  (cytosol)
   Genes: EFQG_RS11040 or mraY

3. CDP-glycerol polyglycerophosphate glycerophosphotransferase
   N-Acetyl-beta-D-mannosaminyl-1,4-N-acetyl-D- glucosaminyldiphosphoundecaprenol + 45 CDPglycerol <=> 45 CMP + 45 proton + Prenol-45n teichoic acid  (cytosol)

4. D-alanine-polyphosphoribitol ligase
   45 D-alanine + 45 ATP + Prenol-45n teichoic acid => 45 AMP + 45 Water + 45 Diphosphate + Prenol-45n teichoic acid-alanine substituted  (cytosol)
   Genes: (EFQG_RS11485 or EFQG_RS11490) and (EFQG_RS11475 or dltC) and EFQG_RS11470 and EFQG_RS11480

5. Teichoic acid D-alanine substituted export
   Peptidoglycan polymer (n-1 subunits) + Prenol-45n teichoic acid-alanine substituted <=> glycerol teichoic acid (n=45), linked, D-ala substituted + Undecaprenyl phosphate  (cytosol)
   Genes: EFQG_RS16955 and (EFQG_RS16960 or EFQG_RS13070)

6. UDP-N-acetylglucosamine:undecaprenylphosphate N-acetylglucosamine -1-phosphate transferase, EC 2.7.8.33
   UDP-N-acetyl-alpha-D-glucosamine(2-) + Undecaprenyl phosphate => UMP + Undecaprenyl diphospho N-acetyl-glucosamine  (cytosol)
   Genes: EFQG_RS16905

7. Minor teichoic acid synthesis (n=30)
   Water + 30 UDP-N-acetyl-D-galactosamine(2-) + 30 UDPglucose <=> minor teichoic acid (acetylgalactosamine glucose phosphate, n=30) + 30 UDP + 30 UMP  (cytosol)

8. phospho-N-acetylmuramoyl-pentapeptide-transferase (gamma-glutamate), EC 2.7.8.13
   UDP-N-acetylmuramoyl-L-alanyl-gamma-D-glutamyl-L-lysyl-D-alanyl-D-alanine + Undecaprenyl phosphate => Undecaprenyl-diphospho-N-acetylmuramoyl-L-alanyl-gamma-D-glutamyl-L-lysyl-D-alanyl-D-alanine + UMP  (cytosol)
   Genes: mraY or EFQG_RS11040

9. UDP-N-acetylglucosamine-N-acetylmuramyl-(pentapeptide)pyrophosphoryl-undecaprenol N-acetylglucosamine transferase, EC 2.4.1.227
   Undecaprenyl-diphospho-N-acetylmuramoyl-L-alanyl-gamma-D-glutamyl-L-lysyl-D-alanyl-D-alanine + UDP-N-acetyl-alpha-D-glucosamine(2-) => proton + Undecaprenyl-diphospho-N-acetylmuramoyl-(N-acetylglucosamine)-L-alanyl-gamma-D-glutamyl-L-lysyl-D-alanyl-D-alanine + UDP  (cytosol)
   Genes: EFQG_RS11030 or murG

10. glutamine synthetase (uaaGgla), EC 6.3.1.2
   ATP + Ammonium + Undecaprenyl-diphospho-N-acetylmuramoyl-(N-acetylglucosamine)-L-alanyl-gamma-D-glutamyl-L-lysyl-D-alanyl-D-alanine => ADP + proton + hydrogenphosphate + Undecaprenyl-diphospho-N-acetylmuramoyl-(N-acetylglucosamine)-L-alanyl-D-isoglutaminyl-L-lysyl-D-alanyl-D-alanine  (cytosol)
   Genes: EFQG_RS11645

11. phospho-N-acetylmuramoyl-pentapeptide-transferase (meso-2,6-diaminopimelate), EC 2.7.8.13
   Undecaprenyl phosphate + UDP-N-acetylmuramoyl-L-alanyl-D-glutamyl-meso-2,6-diaminopimeloyl-D-alanyl-D-alanine => Undecaprenyl-diphospho-N-acetylmuramoyl-L-alanyl-D-glutamyl-meso-2,6-diaminopimeloyl-D-alanyl-D-alanine + UMP  (cytosol)
   Genes: EFQG_RS11040 or mraY

12. UDP-N-acetylglucosamine-N-acetylmuramyl-(pentapeptide)pyrophosphoryl-undecaprenol N-acetylglucosamine transferase, EC 2.4.1.227
   UDP-N-acetyl-alpha-D-glucosamine(2-) + Undecaprenyl-diphospho-N-acetylmuramoyl-L-alanyl-D-glutamyl-meso-2,6-diaminopimeloyl-D-alanyl-D-alanine => proton + Undecaprenyl-diphospho-N-acetylmuramoyl-(N-acetylglucosamine)-L-ala-D-glu-meso-2,6-diaminopimeloyl-D-ala-D-ala + UDP  (cytosol)
   Genes: murG or EFQG_RS11030

13. glutamine synthetase (uaagmda), EC 6.3.1.2
   ATP + Ammonium + Undecaprenyl-diphospho-N-acetylmuramoyl-(N-acetylglucosamine)-L-ala-D-glu-meso-2,6-diaminopimeloyl-D-ala-D-ala => ADP + proton + hydrogenphosphate + Undecaprenyl-diphospho-N-acetylmuramoyl-(N-acetylglucosamine)-L-alanyl-D-glutaminyl-meso-2,6-diaminopimeloyl-D-alanyl-D-alanine  (cytosol)
   Genes: EFQG_RS11645

14. Peptidoglycan subunit synthesis
   Peptidoglycan polymer (n-1 subunits) + proton + Undecaprenyl-diphospho-N-acetylmuramoyl-(N-acetylglucosamine)-L-ala-D-glu-meso-2,6-diaminopimeloyl-D-ala-D-ala => Peptidoglycan polymer (n subunits) + Carbon dioxide + Undecaprenyl diphosphate  (cytosol)
   Genes: EFQG_RS07265 or EFQG_RS18635 or EFQG_RS15925

15. undecaprenyl-diphosphatase, EC 3.6.1.27
   Water + Undecaprenyl diphosphate => proton + hydrogenphosphate + Undecaprenyl phosphate  (cytosol)
   Genes: EFQG_RS07585 or E6A31_RS05850

16. Teichoic acid glucose substituted export
   Peptidoglycan polymer (n-1 subunits) + Prenol-45n teichoic acid-glucose substituted <=> glycerol teichoic acid (n=45), linked, glucose substituted + Undecaprenyl phosphate  (cytosol)
   Genes: EFQG_RS16955 and (EFQG_RS13070 or EFQG_RS16960)

17. Teichoic acid unsubstituted export
   Peptidoglycan polymer (n-1 subunits) + Prenol-45n teichoic acid <=> glycerol teichoic acid (n=45), linked, unsubstituted + Undecaprenyl phosphate  (cytosol)
   Genes: (EFQG_RS16960 or EFQG_RS13070) and EFQG_RS16955

18. Polyglycerol-phosphate alpha-glucosyltransferase
   Prenol-45n teichoic acid + 45 UDPglucose <=> 45 proton + Prenol-45n teichoic acid-glucose substituted + 45 UDP  (cytosol)

19. Ethanolamine ammonia-lyase, EC 4.3.1.7
   Ethanolamine => Acetaldehyde + Ammonium  (cytosol)
   Genes: purB or EFQG_RS07820

20. glucosamine-1-phosphate N-acetyltransferase, EC 2.3.1.157
   Acetyl-CoA + D-Glucosamine 1-phosphate => N-Acetyl-D-glucosamine 1-phosphate + Coenzyme A + proton  (cytosol)
   Genes: 565657.5.1554_5_4.peg

21. glutamine synthetase (uaaAgld), EC 6.3.1.2
   ATP + Ammonium + Undecaprenyl-diphospho-N-acetylmuramoyl-(N-acetylglucosamine)-L-alanyl-D-glutamyl-L-lysyl-D-alanyl-D-alanine => ADP + proton + hydrogenphosphate + Undecaprenyl-diphospho-N-acetylmuramoyl-(N-acetylglucosamine)-L-alanyl-D-glutaminyl-L-lysyl-D-alanyl-D-alanine  (cytosol)
   Genes: EFQG_RS11645

22. Hexadecanoyl(palmitoyl)-glycerol-3-phosphate O-acyltransferase
   Glycerol 3-phosphate + fa6coa,Iso-C16:0 CoA Isohexadecanoyl-CoA <=> 1-hexadecanoyl-sn-glycerol 3-phosphate + Coenzyme A  (cytosol)
   Genes: plsY or (EFQG_RS09240 and EFQG_RS08090)

23. isoheptadecanoyl-UDP-glucosyltransferase (monoglucosyl)
   1,2-Diisoheptadecanoyl-sn-glycerol + UDPglucose <=> proton + Monoglucosyl-1,2 diisoheptadecanoylglycerol + UDP  (cytosol)

24. isoheptadecanoyl-UDP-glucosyltransferase (diglucosyl)
   Monoglucosyl-1,2 diisoheptadecanoylglycerol + UDPglucose <=> Diglucosyl-1,2 diisoheptadecanoylglycerol + proton + UDP  (cytosol)

25. isoheptadecanoyl-lipoteichoic acid synthesis (n=24), linked, unsubstituted, EC 2.7.8.12
   24 CDPglycerol + Diglucosyl-1,2 diisoheptadecanoylglycerol <=> 24 CMP + 24 proton + Isoheptadecanoyllipoteichoic acid (n=24), linked, unsubstituted  (cytosol)

26. Isoheptadecanoyl-lipoteichoic acid synthesis n=24 linked glucose substituted
   Isoheptadecanoyllipoteichoic acid (n=24), linked, unsubstituted + 24 UDPglucose <=> 24 proton + Isoheptadecanoyllipoteichoic acid (n=24), linked, glucose substituted + 24 UDP  (cytosol)

27. Isoheptadecanoyl-lipoteichoic acid synthesis n=24 unlinked D-alanine substituted
   24 D-alanine + 24 ATP + Isoheptadecanoyllipoteichoic acid (n=24), linked, unsubstituted => 24 AMP + 24 Water + Isoheptadecanoyllipoteichoic acid (n=24), linked, D-alanine substituted + 24 Diphosphate  (cytosol)
   Genes: EFQG_RS11470

28. isoheptadecanoyl-lipoteichoic acid synthesis (n=24), linked, N-acetylglucosamine substituted, EC 2.7.8.-
   Isoheptadecanoyllipoteichoic acid (n=24), linked, unsubstituted + 24 UDP-N-acetyl-alpha-D-glucosamine(2-) <=> 24 proton + Isoheptadecanoyllipoteichoic acid (n=24), linked, N-acetyl-D-glucosamine + 24 UDP  (cytosol)
   Genes: EFQG_RS16905

29. phosphoglucosamine mutase, EC 5.4.2.10
   D-Glucosamine 1-phosphate <=> D-Glucosamine 6-phosphate  (cytosol)
   Genes: 565657.5.1090_3.peg or 565657.5.2050_3.peg

30. Stearoyl-glycerol-3-phosphate O-acyltransferase
   Glycerol 3-phosphate + Stearoyl-CoA (n-C18:0CoA) => 1-octadecanoyl-sn-glycerol 3-phosphate + Coenzyme A  (cytosol)
   Genes: plsY or (EFQG_RS09240 and EFQG_RS08090)

31. Stearoyl-UDP-glucosyltransferase monoglucosyl
   1,2-Diacyl-sn-glycerol (dioctadecanoyl, n-C18:0) + UDPglucose => proton + Monoglucosyl-1,2 distearoylglycerol + UDP  (cytosol)

32. Stearoyl-UDP-glucosyltransferase diglucosyl
   Monoglucosyl-1,2 distearoylglycerol + UDPglucose => Diglucosyl-1,2 distearoylglycerol + proton + UDP  (cytosol)

33. stearoyl-lipoteichoic acid synthesis (n=24), linked, unsubstituted, EC 2.7.8.12
   24 CDPglycerol + Diglucosyl-1,2 distearoylglycerol <=> 24 CMP + 24 proton + Stearoyllipoteichoic acid (n=24), linked, unsubstituted  (cytosol)

34. Stearoyl-lipoteichoic acsd synthesis n=24 linked glucose substituted
   Stearoyllipoteichoic acid (n=24), linked, unsubstituted + 24 UDPglucose <=> 24 proton + Stearoyllipoteichoic acid (n=24), linked, glucose substituted + 24 UDP  (cytosol)

35. Stearoyl-lipoteichoic acid synthesis n=24 unlinked D-alanine substituted
   24 D-alanine + 24 ATP + Stearoyllipoteichoic acid (n=24), linked, unsubstituted => 24 AMP + 24 Water + 24 Diphosphate + Stearoyllipoteichoic acid (n=24), linked, D-alanine substituted  (cytosol)
   Genes: EFQG_RS11470

36. stearoyl-lipoteichoic acid synthesis (n=24), linked, N-acetylglucosamine substituted, EC 2.7.8.-
   Stearoyllipoteichoic acid (n=24), linked, unsubstituted + 24 UDP-N-acetyl-alpha-D-glucosamine(2-) <=> 24 proton + Stearoyllipoteichoic acid (n=24), linked, N-acetyl-D-glucosamine + 24 UDP  (cytosol)
   Genes: EFQG_RS16905

37. Tetradecanoyl-CoA(myristoyl)-glycerol-3-phosphate O-acyltransferase
   Glycerol 3-phosphate + Tetradecanoyl-CoA (n-C14:0CoA) <=> 1-tetradecanoyl-sn-glycerol 3-phosphate + Coenzyme A  (cytosol)
   Genes: plsY or (EFQG_RS09240 and EFQG_RS08090)

38. DTDP-4-Dehydrorhamnose 3, 5-Epimerase, EC 5.1.3.13
   dTDP-4-dehydro-6-deoxy-alpha-D-glucose(2-) => dTDP-4-dehydro-6-deoxy-L-mannose(2-)  (cytosol)
   Genes: EFQG_RS16175 or EFQG_RS16930 or rfbC or WP_002305629.1

39. anteisoheptadecanoyl-lipoteichoic acid synthesis (n=24), linked, unsubstituted, EC 2.7.8.12
   24 CDPglycerol + Diglucosyl-1,2 dianteisoheptadecanoylglycerol <=> Anteisoheptadecanoyllipoteichoic acid (n=24), linked, unsubstituted + 24 CMP + 24 proton  (cytosol)

40. Anteisoheptadecanoyl-lipoteichoic acid synthesis n=24 linked glucose substituted
   Anteisoheptadecanoyllipoteichoic acid (n=24), linked, unsubstituted + 24 UDPglucose <=> Anteisoheptadecanoyllipoteichoic acid (n=24), linked, glucose substituted + 24 proton + 24 UDP  (cytosol)

41. Anteisoheptadecanoyl-lipoteichoic acid synthesis n=24 unlinked D-alanine substituted
   Anteisoheptadecanoyllipoteichoic acid (n=24), linked, unsubstituted + 24 D-alanine + 24 ATP => Anteisoheptadecanoyllipoteichoic acid (n=24), linked, D-alanine substituted + 24 AMP + 24 Water + 24 Diphosphate  (cytosol)
   Genes: EFQG_RS11470

42. anteisoheptadecanoyl-lipoteichoic acid synthesis (n=24), linked, N-acetylglucosamine substituted, EC 2.7.8.-
   Anteisoheptadecanoyllipoteichoic acid (n=24), linked, unsubstituted + 24 UDP-N-acetyl-alpha-D-glucosamine(2-) <=> Anteisoheptadecanoyllipoteichoic acid (n=24), linked, N-acetyl-D-glucosamine + 24 proton + 24 UDP  (cytosol)
   Genes: EFQG_RS16905

43. Myristoyl-lipoteichoic acid synthesis n=24 unlinked D-alanine substituted
   24 D-alanine + 24 ATP + Myristoyllipoteichoic acid (n=24), linked, unsubstituted => 24 AMP + 24 Water + Myristoyllipoteichoic acid (n=24), linked, D-alanine substituted + 24 Diphosphate  (cytosol)
   Genes: EFQG_RS11470

44. Palmitoyl-lipoteichoic acid synthesis n=24 unlinked D-alanine substituted
   24 D-alanine + 24 ATP + Palmitoyllipoteichoic acid (n=24), linked, unsubstituted => 24 AMP + 24 Water + Palmitoyllipoteichoic acid (n=24), linked, D-alanine substituted + 24 Diphosphate  (cytosol)
   Genes: EFQG_RS11470

45. Anteisopentadecanoyl-lipoteichoic acid synthesis n=24 unlinked D-alanine substituted
   Anteisopentadecanoyllipoteichoic acid (n=24), linked, unsubstituted + 24 D-alanine + 24 ATP => Anteisopentadecanoyllipoteichoic acid (n=24), linked, D-alanine substituted + 24 AMP + 24 Water + 24 Diphosphate  (cytosol)
   Genes: EFQG_RS11470

46. Isotetradecanoyl-lipoteichoic acid synthesis n=24 unlinked D-alanine substituted
   24 D-alanine + 24 ATP + Isotetradecanoyllipoteichoic acid (n=24), linked, unsubstituted => 24 AMP + 24 Water + Isotetradecanoyllipoteichoic acid (n=24), linked, D-alanine substituted + 24 Diphosphate  (cytosol)
   Genes: EFQG_RS11470

47. Isopentadecanoyl-lipoteichoic acid synthesis n=24 unlinked D-alanine substituted
   24 D-alanine + 24 ATP + Isopentadecanoyllipoteichoic acid (n=24), linked, unsubstituted => 24 AMP + 24 Water + Isopentadecanoyllipoteichoic acid (n=24), linked, D-alanine substituted + 24 Diphosphate  (cytosol)
   Genes: EFQG_RS11470

48. Isohexadecanoyl-lipoteichoic acid synthesis n=24 unlinked D-alanine substituted
   24 D-alanine + 24 ATP + Isohexadecanoyllipoteichoic acid (n=24), linked, unsubstituted => 24 AMP + 24 Water + Isohexadecanoyllipoteichoic acid (n=24), linked, D-alanine substituted + 24 Diphosphate  (cytosol)
   Genes: EFQG_RS11470

49. myristoyl-lipoteichoic acid synthesis (n=24), linked, N-acetylglucosamine substituted, EC 2.7.8.-
   Myristoyllipoteichoic acid (n=24), linked, unsubstituted + 24 UDP-N-acetyl-alpha-D-glucosamine(2-) <=> 24 proton + Myristoyllipoteichoic acid (n=24), linked, N-acetyl-D-glucosamine + 24 UDP  (cytosol)
   Genes: EFQG_RS16905

50. palmitoyl-lipoteichoic acid synthesis (n=24), linked, N-acetylglucosamine substituted, EC 2.7.8.-
   Palmitoyllipoteichoic acid (n=24), linked, unsubstituted + 24 UDP-N-acetyl-alpha-D-glucosamine(2-) <=> 24 proton + Palmitoyllipoteichoic acid (n=24), linked, N-acetyl-D-glucosamine + 24 UDP  (cytosol)
   Genes: EFQG_RS16905

51. anteisopentadecanoyl-lipoteichoic acid synthesis (n=24), linked, N-acetylglucosamine substituted, EC 2.7.8.-
   Anteisopentadecanoyllipoteichoic acid (n=24), linked, unsubstituted + 24 UDP-N-acetyl-alpha-D-glucosamine(2-) <=> Anteisopentadecanoyllipoteichoic acid (n=24), linked, N-acetyl-D-glucosamine + 24 proton + 24 UDP  (cytosol)
   Genes: EFQG_RS16905

52. isotetradecanoyl-lipoteichoic acid synthesis (n=24), linked, N-acetylglucosamine substituted, EC 2.7.8.-
   Isotetradecanoyllipoteichoic acid (n=24), linked, unsubstituted + 24 UDP-N-acetyl-alpha-D-glucosamine(2-) <=> 24 proton + Isotetradecanoyllipoteichoic acid (n=24), linked, N-acetyl-D-glucosamine + 24 UDP  (cytosol)
   Genes: EFQG_RS16905

53. isopentadecanoyl-lipoteichoic acid synthesis (n=24), linked, N-acetylglucosamine substituted, EC 2.7.8.-
   Isopentadecanoyllipoteichoic acid (n=24), linked, unsubstituted + 24 UDP-N-acetyl-alpha-D-glucosamine(2-) <=> 24 proton + Isopentadecanoyllipoteichoic acid (n=24), linked, N-acetyl-D-glucosamine + 24 UDP  (cytosol)
   Genes: EFQG_RS16905

54. isohexadecanoyl-lipoteichoic acid synthesis (n=24), linked, N-acetylglucosamine substituted, EC 2.7.8.-
   Isohexadecanoyllipoteichoic acid (n=24), linked, unsubstituted + 24 UDP-N-acetyl-alpha-D-glucosamine(2-) <=> 24 proton + Isohexadecanoyllipoteichoic acid (n=24), linked, N-acetyl-D-glucosamine + 24 UDP  (cytosol)
   Genes: EFQG_RS16905

55. UDP-N-acetylenolpyruvoylglucosamine reductase, EC 1.1.1.158
   proton + Nicotinamide adenine dinucleotide phosphate - reduced + UDP-N-acetyl-3-O-(1-carboxyvinyl)-D-glucosamine => Nicotinamide adenine dinucleotide phosphate + UDP-N-acetylmuramate  (cytosol)
   Genes: EFQG_RS11800 or murB

56. UDP-N-acetylmuramoyl-L-alanine synthetase, EC 6.3.2.8
   L-alanine + ATP + UDP-N-acetylmuramate => ADP + proton + hydrogenphosphate + UDP-N-acetylmuramoyl-L-alanine  (cytosol)
   Genes: EFQG_RS16335

57. UDP-N-acetylmuramoyl-L-alanyl-D-glutamate synthetase, EC 6.3.2.9
   ATP + D-Glutamate + UDP-N-acetylmuramoyl-L-alanine => ADP + proton + hydrogenphosphate + UDP-N-acetylmuramoyl-L-alanyl-D-glutamate  (cytosol)
   Genes: EFQG_RS11035 or murD

58. UDP-N-acetylmuramoyl-L-alanyl-D-glutamate:L-lysine ligase
   ATP + L-lysine + UDP-N-acetylmuramoyl-L-alanyl-D-glutamate <=> ADP + proton + hydrogenphosphate + UDP-N-acetylmuramoyl-L-alanyl-alpha-D-glutamyl-L-lysine  (cytosol)
   Genes: E6A31_RS08000 or EFQG_RS18045

59. UDP-N-acetylmuramoyl-L-alanyl-D-glutamyl-meso-2,6-diaminopimelate synthetase, EC 6.3.2.13
   meso-2,6-Diaminoheptanedioate + ATP + UDP-N-acetylmuramoyl-L-alanyl-D-glutamate => ADP + proton + hydrogenphosphate + UDP-N-acetylmuramoyl-L-alanyl-D-gamma-glutamyl-meso-2,6-diaminopimelate  (cytosol)
   Genes: E6A31_RS09935

60. UDP-N-acetylmuramoyl-L-alanyl-D-glutamyl-meso-2,6-diaminopimeloyl-D-alanyl-D-alanine synthetase, EC 6.3.2.15
   D-Alanyl-D-alanine + ATP + UDP-N-acetylmuramoyl-L-alanyl-D-gamma-glutamyl-meso-2,6-diaminopimelate => ADP + proton + hydrogenphosphate + UDP-N-acetylmuramoyl-L-alanyl-D-glutamyl-meso-2,6-diaminopimeloyl-D-alanyl-D-alanine  (cytosol)
   Genes: WP_002305320.1

61. UDP-N-acetylmuramate:NADP+ oxidoreductase
   proton + Nicotinamide adenine dinucleotide - reduced + UDP-N-acetyl-3-O-(1-carboxyvinyl)-D-glucosamine => Nicotinamide adenine dinucleotide + UDP-N-acetylmuramate  (cytosol)
   Genes: murB

62. Undecaprenyl diphosphate synthase, EC 2.5.1.31
   Farnesyl diphosphate + 8 Isopentenyl diphosphate => 8 Diphosphate + Undecaprenyl diphosphate  (cytosol)
   Genes: EFQG_RS16865

Subsystem: Cell wall biosynthesis